Pathway: Nitrogen cycle - Thermocrinis ruber
KEGG pathway trd01310
Organism: Thermocrinis ruber (Prokaryotes > Bacteria > Aquificota > Thermocrinis)
The steps and any description are KEGG's general ones. This genome's genes are matched to them by orthology.
Class: Pathway map

Reactions
- Nitrate => Nitrite. Nitrite + H2O + 2 Oxidized ferredoxin <=> Nitrate + 2 Reduced ferredoxin (R00791, EC 1.7.7.2). Catalysed by ferredoxin-nitrate reductase: THERU_04670.
